# Cardiolipin Biosynthesis CL(14:0/14:1(9Z)/14:1(9Z)/18:0) (SMP0007632, PW008490)

Organism: Saccharomyces cerevisiae
Category: Metabolite Pathway / Metabolic

## Description
The biosynthesis of cardiolipin (CL) begins in the endoplasmic reticulum. Glycerone phosphate interacts with an NADPH resulting in the release of NADP and glycerol 3-phosphate. Glycerol 3-phosphate reacts with glycerol-3-phosphate O-acyltransferase resulting in the release of 1-acyl-sn-glycerol 3-phosphate (lysophosphatidic acid or LysoPA). The resulting compound reacts with an acyl-CoA via lysophosphatidate acyltransferase, resulting in the release of a phosphatidic acid (PA or 1,2-diacyl-sn-glycerol 3-phosphate). Phosphatidic acid is transported to the mitochondrial outer membrane. Once in, it gets transported into the mitochondrial inner membrane. The phosphatidic acid reacts with cytidine triphosphate through a phosphatidate cytidyltransferase resulting in the release of a CDP-diacylglycerol (CDP-DG). The resulting compound reacts with a glycerol 3-phosphate through a CDP-diacylglycerol-glycerol-3-phosphate 3-phosphatidyltransferase resulting in the release of cytidine monophosphate and phosphatidylglycerophosphate (PGP). PGP reacts with phosphatidylglycerophosphatase GEP4 resulting in the release of phosphatidylglycerol (PG). PG reacts with a CDP-DG through a cardiolipin synthase resulting in the release of CL and cytidine monophosphate. Cardiolipin remodelling begins with the removal of an acyl chain to form 1-monolysocardiolipin (1-MLCL) via the lipase Cld1p. This is followed by the enzyme Taz1p transferring an acyl chain from a phospholipid (e.g. phosphatidylcholine) to reform cardiolipin.

## Proteins
Glycerol-3-phosphate O-acyltransferase 2 (GPT2, P36148); Glycerol-3-phosphate O-acyltransferase 1 (SCT1, P32784); acyl-CoA:lyso-phospholipid acyltransferase (ALE1, Q08548); Probable 1-acyl-sn-glycerol-3-phosphate acyltransferase (SLC1, P33333); Lipase 4 (TGL4, P36165); Lysophosphatidic acid:oleoyl-CoA acyltransferase 1 (LOA1, Q06508); Lipase 5 (TGL5, Q12043); CDP-diacylglycerol--glycerol-3-phosphate 3-phosphatidyltransferase (PGS1, P25578); Phosphatidate cytidylyltransferase, mitochondrial (TAM41, P53230); Phosphatidylglycerophosphatase GEP4, mitochondrial (GEP4, P38812); Protein UPS1, mitochondrial (UPS1, Q05776); Mitochondrial distribution and morphology protein 34 (MDM34, P53083); Phosphatidate cytidylyltransferase (CDS1, P38221); Mitochondrial distribution and morphology protein 35 (MDM35, O60200); Maintenance of mitochondrial morphology protein 1 (MMM1, P41800); Mitochondrial distribution and morphology protein 10 (MDM10, P18409); Mitochondrial distribution and morphology protein 12 (MDM12, Q92328); Cardiolipin synthase (CMP-forming) (CRD1, Q07560); lipase Cldp1 (CENPK1137D_3078, N1P9W4); transacylase Taz1p (CENPK1137D_1833, N1NWI7)

## Metabolites
(2E)-Hexadecenoyl-CoA; 1-MLCL(0:0/14:1(9Z)/14:1(9Z)/18:0); 1-palmitoylglycerol 3-phosphate; 2-MLCL(14:1(9Z)/14:1(9Z)/18:0/0:0); CDP-DG(14:0/14:1(9Z)); CDP-DG(14:1(9Z)/18:0); CL(14:0/14:1(9Z)/14:1(9Z)/18:0); Coenzyme A; Cytidine monophosphate; Cytidine triphosphate; Glycerol 3-phosphate; Glycerone phosphate; Hydrogen Ion; NADP; NADPH; PA(14:0/14:1(9Z)); PG(16:0/16:0); PGP(16:0/16:0); Palmityl-CoA; Phosphate; Pyrophosphate; Water

## Reactions and transport
1. Hydrogen Ion + Glycerone phosphate + NADPH => NADP + Glycerol 3-phosphate
2. (2E)-Hexadecenoyl-CoA + Glycerol 3-phosphate => Coenzyme A + 1-palmitoylglycerol 3-phosphate; enzyme: Glycerol-3-phosphate O-acyltransferase (GPT2, SCT1)
3. Palmityl-CoA + 1-palmitoylglycerol 3-phosphate => Coenzyme A + PA(14:0/14:1(9Z)); enzyme: oleoyl-CoA: lysophosphatidate acyltransferase (LOA1, ALE1, TGL4, SLC1, TGL5)
4. Transport: PA(14:0/14:1(9Z)) [Mitochondrial Outer Membrane] => PA(14:0/14:1(9Z)) [Inner Membrane]; transporter: Ups1/Mdm35p heterodimer (UPS1, MDM35)
5. Transport: PA(14:0/14:1(9Z)) [Endoplasmic Reticulum] => PA(14:0/14:1(9Z)) [Mitochondrial Outer Membrane]; transporter: ERMES COMPLEX (MMM1, MDM12, MDM10, MDM34)
6. PA(14:0/14:1(9Z)) + Cytidine triphosphate + Hydrogen Ion => CDP-DG(14:0/14:1(9Z)) + Pyrophosphate; enzyme: Phosphatidate cytidylyltransferase (CDS1, TAM41); EC 2.7.7.41
7. CDP-DG(14:0/14:1(9Z)) + Glycerol 3-phosphate => Cytidine monophosphate + PGP(16:0/16:0) + Hydrogen Ion; enzyme: CDP-diacylglycerol--glycerol-3-phosphate 3-phosphatidyltransferase (PGS1); EC 2.7.8.5
8. Water + PGP(16:0/16:0) => PG(16:0/16:0) + Phosphate; enzyme: Phosphatidylglycerophosphatase GEP4, mitochondrial (GEP4); EC 3.1.3.27
9. PG(16:0/16:0) + CDP-DG(14:1(9Z)/18:0) => Cytidine monophosphate + CL(14:0/14:1(9Z)/14:1(9Z)/18:0) + Hydrogen Ion; enzyme: Cardiolipin synthase (CMP-forming) (CRD1); EC 2.7.8.41
10. CL(14:0/14:1(9Z)/14:1(9Z)/18:0) => CL(14:0/14:1(9Z)/14:1(9Z)/18:0) (the change is not specified)
11. CL(14:0/14:1(9Z)/14:1(9Z)/18:0) => 1-MLCL(0:0/14:1(9Z)/14:1(9Z)/18:0); enzyme: lipase Cldp1 (CENPK1137D_3078)
12. 1-MLCL(0:0/14:1(9Z)/14:1(9Z)/18:0) => 2-MLCL(14:1(9Z)/14:1(9Z)/18:0/0:0)
13. 2-MLCL(14:1(9Z)/14:1(9Z)/18:0/0:0) => 2-MLCL(14:1(9Z)/14:1(9Z)/18:0/0:0) (the change is not specified)
14. 2-MLCL(14:1(9Z)/14:1(9Z)/18:0/0:0) => CL(14:0/14:1(9Z)/14:1(9Z)/18:0); enzyme: transacylase Taz1p (CENPK1137D_1833)

## References
PMID 8196651, PMID 7961476, PMID 15210723, PMID 7476212, PMID 8789261, PMID 9169874, PMID 11544256, PMID 8196765, PMID 24374639, PMID 7608137, PMID 1332308, PMID 8972579, PMID 8203164